Generic genome-scale metabolic model of Homo sapiens (saracardoso/Metabolic_Models), a genome-scale metabolic model of Homo sapiens: subsystems with one or two reactions

Fatty acid desaturation (odd-chain)
1. Stearoyl Coenzyme A 9-Desaturase (HMR_2288), EC 1.14.19.1
   H+ + heptadecanoyl-CoA + NADPH + O2 → (10Z)-heptadecenoyl-CoA + 2 H2O + NADP+  (cytosol)
   Genes: SCD or SCD5
2. Stearoyl Coenzyme A 9-Desaturase (HMR_2289), EC 1.14.19.1
   H+ + heptadecanoyl-CoA + NADPH + O2 → 9-heptadecenoyl-CoA + 2 H2O + NADP+  (cytosol)
   Genes: SCD or SCD5

Lipoic acid metabolism
1. Dihydrolipoyl Dehydrogenase (HMR_6397), EC 1.8.1.4
   H+ + lipoic acid + NADH ⇌ dihydrolipoate + NAD+  (cytosol)
   Genes: DLD

Beta oxidation of odd-chain fatty acids (peroxisomal)
1. HMR 3056 (HMR_3056)
   10 CoA + 10 H2O + 10 NAD+ + 10 O2 + tricosanoyl-CoA → 10 acetyl-CoA + 10 H+ + 10 H2O2 + 10 NADH + propanoyl-CoA  (peroxisome)
   Evidence: PMID 16756494

Urea cycle
1. Carbon-Dioxide:Ammonia Ligase (ADP-Forming, Carbamate-Phosphorylating) (r0034), EC 6.3.4.16
   2 ATP + CO2 + H2O + NH4+ → 2 ADP + carbamoyl-phosphate + 3 H+ + Pi  (mitochondria)
   Genes: CPS1
   Evidence: PMID 15897806, 175068, 2893372, 3886433, 4347313, 7248316
2. RE0691 (RE0691C), EC 2.6.1.82
   4-aminobutanal ⇌ 1-pyrroline + H2O  (cytosol)
   Evidence: PMID 10047787, 7040832

Vitamin C metabolism
1. RE2898C, EC 1.1.1.188
   monodehydroascorbate → dehydroascorbic acid + H+  (cytosol)
   Evidence: PMID 11160563

Vitamin B2 metabolism
1. FAD Diphosphatase (FADDPle), EC 3.6.1.18, 3.6.1.9
   FAD + H2O → AMP + 2 H+ + FMN  (extracellular)
   Genes: ENPP1

CoA catabolism
1. Lysosomal Acid Phosphorylase (CoA) (LAPCOAe)
   H2O + CoA → Pi + dephospho-CoA  (extracellular)

Hippurate metabolism
1. Benzoyl Coenzyme A Formation (BZCOAFm)
   ATP + CoA + benzoate → AMP + PPi + Benzoyl Coenzyme A  (mitochondria)
   Evidence: PMID 20849615, 23342949
2. Hippurate (Benzoylglycinate) Formation (BGLYFm)
   glycine + Benzoyl Coenzyme A → CoA + H+ + hippurate  (mitochondria)
   Evidence: PMID 20849615, 23342949